Cardiolipin Biosynthesis CL(22:5(4Z,7Z,10Z,13Z,16Z)/20:3(11Z,14Z,17Z)/20:2(11Z,14Z)/16:1(9Z)) (SMP0334525)

Organism: Mus musculus
Category: Metabolite Pathway / Metabolic

Summary
Cardiolipin (CL) is an important component of the inner mitochondrial membrane where it constitutes about 20% of the total lipid composition. It is essential for the optimal function of numerous enzymes that are involved in mitochondrial energy metabolism (Wikipedia). Cardiolipin biosynthesis occurs mainly in the mitochondria, but there also exists an alternative synthesis route for CDP-diacylglycerol that takes place in the endoplasmic reticulum. This second route may supplement this pathway. All membrane-localized enzymes are coloured dark green in the image. First, dihydroxyacetone phosphate (or glycerone phosphate) from glycolysis is used by the cytosolic enzyme glycerol-3-phosphate dehydrogenase [NAD(+)] to synthesize sn-glycerol 3-phosphate. Second, the mitochondrial outer membrane enzyme glycerol-3-phosphate acyltransferase esterifies an acyl-group to the sn-1 position of sn-glycerol 3-phosphate to form 1-acyl-sn-glycerol 3-phosphate (lysophosphatidic acid or LPA). Third, the enzyme 1-acyl-sn-glycerol-3-phosphate acyltransferase converts LPA into phosphatidic acid (PA or 1,2-diacyl-sn-glycerol 3-phosphate) by esterifying an acyl-group to the sn-2 position of the glycerol backbone. PA is then transferred to the inner mitochondrial membrane to continue cardiolipin synthesis. Fourth, magnesium-dependent phosphatidate cytidylyltransferase catalyzes the conversion of PA into CDP-diacylglycerol. Fifth, CDP-diacylglycerol--glycerol-3-phosphate 3-phosphatidyltransferase synthesizes phosphatidylglycerophosphate (PGP). Sixth, phosphatidylglycerophosphatase and protein-tyrosine phosphatase dephosphorylates PGP to form phosphatidylglycerol (PG). Last, cardiolipin synthase catalyzes the synthesis of cardiolipin by transferring a phosphatidyl group from a second CDP-diacylglycerol to PG. It requires a divalent metal cation cofactor.

Proteins
Glycerol-3-phosphate dehydrogenase [NAD(+)], cytoplasmic (Gpd1, P13707); Glycerol-3-phosphate dehydrogenase [NAD(+)], cytoplasmic (Gpd1, Q5DTS5); 1-Acyl-sn-glycerol-3-phosphate acyltransferase epsilon (Agpat5, Q9D1E8); 1-acyl-sn-glycerol-3-phosphate acyltransferase epsilon (Agpat5, Q8CGN6); Phosphatidate cytidylyltransferase 2 (Cds2, Q99L43); Phosphatidate cytidylyltransferase 2 (Cds2, Q6NSU1); CDP-diacylglycerol--glycerol-3-phosphate 3-phosphatidyltransferase, mitochondrial (Pgs1, Q8BHF7); CDP-diacylglycerol--glycerol-3-phosphate 3-phosphatidyltransferase, mitochondrial (Pgs1, Q8R4R7); Phosphatidylglycerophosphatase and protein-tyrosine phosphatase 1 (Ptpmt1, Q66GT5); Phosphatidylglycerophosphatase and protein-tyrosine phosphatase 1 (Ptpmt1, Q9D622); Glycerol-3-phosphate acyltransferase; Cardiolipin synthase

Genes in the diagram
Gpam, Crls1

Metabolites
Coenzyme A; Cytidine monophosphate; Cytidine triphosphate; Dihydroxyacetone phosphate; Eicosatrienoyl-CoA; Glycerol 3-phosphate; Hydrogen Ion; LysoPA(22:5(4Z,7Z,10Z,13Z,16Z)/0:0); NAD; NADH; Osbondoyl-CoA; PG(16:0/16:0); Phosphate; Pyrophosphate; Water

Reactions among these elements
1. Dihydroxyacetone phosphate + NADH => Glycerol 3-phosphate + NAD; enzyme: Glycerol-3-phosphate dehydrogenase [NAD(+)], cytoplasmic (Gpd1)
2. Osbondoyl-CoA + Glycerol 3-phosphate => Coenzyme A + LysoPA(22:5(4Z,7Z,10Z,13Z,16Z)/0:0); enzyme: Glycerol-3-phosphate acyltransferase (Gpam)

References
PMID 3027100, PMID 3755721, PMID 3015943, PMID 1721057, PMID 16682971, PMID 16141072